One subsystem of Rectum.out.p_ctg.gfa.seq.fa.len.linear.fa.bin.1402 (ParkinsonLab/ChickenGIT_modeling), a genome-scale metabolic model of an organism or community that the file does not name: 4 reactions and 3 genes.

reaction | equation | compartment | EC | gene rule | PMID
L-Aspartate-4-semialdehyde:NADP+ oxidoreductase (phosphorylating) | Phosphate + NADP + L-Aspartate4-semialdehyde ⇌ H+ + NADPH + 4-Phospho-L-aspartate | cytosol | 1.2.1.11 | Rectum_out_p_ctg_gfa_seq_fa_len_linear_f_766324_765335 | -
LL-2,6-Diaminoheptanedioate 2-epimerase | LL-2,6-Diaminopimelate ⇌ meso-2,6-Diaminopimelate | cytosol | 5.1.1.7 | Rectum_out_p_ctg_gfa_seq_fa_len_linear_f_1252015_1251179 | -
2,3,4,5-Tetrahydrodipicolinate:NAD+ oxidoreductase | H+ + NADH + (2S,4S)-4-Hydroxy-2,3,4,5-tetrahydrodipicolinate → H2O + NAD + tetrahydrodipicolinate | cytosol | 1.17.1.8, 1.3.1.26 | Rectum_out_p_ctg_gfa_seq_fa_len_linear_f_106613_105867 | -
2,3,4,5-Tetrahydrodipicolinate:NADP+ oxidoreductase | H+ + NADPH + (2S,4S)-4-Hydroxy-2,3,4,5-tetrahydrodipicolinate → H2O + NADP + tetrahydrodipicolinate | cytosol | 1.17.1.8, 1.3.1.26 | Rectum_out_p_ctg_gfa_seq_fa_len_linear_f_106613_105867 | -

Genes: Rectum_out_p_ctg_gfa_seq_fa_len_linear_f_766324_765335, Rectum_out_p_ctg_gfa_seq_fa_len_linear_f_1252015_1251179, Rectum_out_p_ctg_gfa_seq_fa_len_linear_f_106613_105867

Subsystem: L-lysine biosynthesis I